RA11 (SystemsBioinformatics/pub-data), a genome-scale metabolic model of Pseudomonas putida KT2440: subsystems with one or two reactions (part 3 of 7)

plastoquinol-9 biosynthesis I
1. 4-hydroxyphenylpyruvate dioxygenase (4-HYDROXYPHENYLPYRUVATE-DIOXYGENASE-RXN), EC 1.13.11.27
   oxygen + 4-hydroxyphenylpyruvate => CO2 + homogentisate  (system)
   Genes: PP_3433

vitamin E biosynthesis (tocopherols)
1. 4-hydroxyphenylpyruvate dioxygenase (4-HYDROXYPHENYLPYRUVATE-DIOXYGENASE-RXN), EC 1.13.11.27
   oxygen + 4-hydroxyphenylpyruvate => CO2 + homogentisate  (system)
   Genes: PP_3433

2'-deoxymugineic acid phytosiderophore biosynthesis
1. methionine adenosyltransferase;S-adenosylmethionine synthetase (S-ADENMETSYN-RXN), EC 2.5.1.6
   ATP + L-methionine + H2O => diphosphate + phosphate + S-adenosyl-L-methionine  (system)
   Genes: PP_4967

S-adenosyl-L-methionine biosynthesis
1. methionine adenosyltransferase;S-adenosylmethionine synthetase (S-ADENMETSYN-RXN), EC 2.5.1.6
   ATP + L-methionine + H2O => diphosphate + phosphate + S-adenosyl-L-methionine  (system)
   Genes: PP_4967

ethylene biosynthesis I (plants)
1. methionine adenosyltransferase;S-adenosylmethionine synthetase (S-ADENMETSYN-RXN), EC 2.5.1.6
   ATP + L-methionine + H2O => diphosphate + phosphate + S-adenosyl-L-methionine  (system)
   Genes: PP_4967

L-methionine degradation I (to L-homocysteine)
1. methionine adenosyltransferase;S-adenosylmethionine synthetase (S-ADENMETSYN-RXN), EC 2.5.1.6
   ATP + L-methionine + H2O => diphosphate + phosphate + S-adenosyl-L-methionine  (system)
   Genes: PP_4967
2. S-adenosylhomocysteine hydrolase (ADENOSYLHOMOCYSTEINASE-RXN), EC 3.3.1.1
   S-adenosyl-L-homocysteine + H2O <=> adenosine + L-homocysteine  (system)
   Genes: PP_4976

nitrate reduction V (assimilatory)
1. glutamate dehydrogenase 2 (NADP-dependent);glutamate dehydrogenase 1 (NADP-dependent);glutamate dehydrogenase (NADP-dependent);L-glutamate:NADP+ oxidoreductase (deaminating) (GLUTDEHYD-RXN), EC 1.4.1.4
   L-glutamate + NADP+ + H2O <=> 2-oxoglutarate + ammonium + NADPH + H+  (system)
   Genes: PP_0675 or PP_5075 or PP_5076
2. glutamine synthetase;cytosolic glutamine synthetase;L-glutamine synthetase (GLUTAMINESYN-RXN), EC 6.3.1.2
   ammonium + ATP + L-glutamate => ADP + L-glutamine + H+ + phosphate  (system)
   Genes: PP_5046

L-glutamate biosynthesis III
1. glutamate dehydrogenase 2 (NADP-dependent);glutamate dehydrogenase 1 (NADP-dependent);glutamate dehydrogenase (NADP-dependent);L-glutamate:NADP+ oxidoreductase (deaminating) (GLUTDEHYD-RXN), EC 1.4.1.4
   L-glutamate + NADP+ + H2O <=> 2-oxoglutarate + ammonium + NADPH + H+  (system)
   Genes: PP_0675 or PP_5075 or PP_5076

superpathway of glyoxylate cycle and fatty acid degradation
1. malate dehydrogenase;malate dehydrogenase (NAD);malate dehydrogenase (NAD-linked) (MALATE-DEH-RXN), EC 1.1.1.37
   (S)-malate + NAD+ <=> NADH + oxaloacetate + H+  (system)
   Genes: PP_0654
2. fumarase;fumarase B;fumarate hydratase;fumarase C;;fumarase A (FUMHYDR-RXN), EC 4.2.1.2
   (S)-malate <=> fumarate + H2O  (system)
   Genes: PP_0897 or PP_0944 or PP_1755

pyruvate fermentation to propanoate I
1. malate dehydrogenase;malate dehydrogenase (NAD);malate dehydrogenase (NAD-linked) (MALATE-DEH-RXN), EC 1.1.1.37
   (S)-malate + NAD+ <=> NADH + oxaloacetate + H+  (system)
   Genes: PP_0654
2. fumarase;fumarase B;fumarate hydratase;fumarase C;;fumarase A (FUMHYDR-RXN), EC 4.2.1.2
   (S)-malate <=> fumarate + H2O  (system)
   Genes: PP_0897 or PP_0944 or PP_1755

L-aspartate degradation II
1. malate dehydrogenase;malate dehydrogenase (NAD);malate dehydrogenase (NAD-linked) (MALATE-DEH-RXN), EC 1.1.1.37
   (S)-malate + NAD+ <=> NADH + oxaloacetate + H+  (system)
   Genes: PP_0654

diacylglycerol and triacylglycerol biosynthesis
1. acyl-CoA:sn-glycerol-3-phosphate 1-O-acyltransferase;glycerol-3-phosphate-O-acyltransferase;glycerol-3-phosphate O-acyltransferase;glycerol-3-phosphate acyltransferase (RXN-1381), EC 2.3.1.15
   sn-glycerol 3-phosphate + Long-Chain-Acyl-CoAs => ACYL-SN-GLYCEROL-3P + CoA  (system)
   Genes: PP_1520
2. lysophosphatidate acyltransferase;1-acyl-sn-gylcerol-3-phosphate acyl transferase;1-acyl-sn-glycerol-3-phosphate acyltransferase delta;acyl-CoA:1-acyl-sn-glycerol-3-phosphate 2-O-acyltransferase;1-acyl-sn-glycero-3-phosphate acyltransferase;1-acyl-sn-glycerol-3-phosphate acyltransferase epsilon;1-acyl-sn-glycerol-3-phosphate acyltransferase beta;1-acyl-sn-glycerol-3-phosphate acyltransferase gamma (RXN-1623), EC 2.3.1.51
   ACYL-SN-GLYCEROL-3P + Long-Chain-Acyl-CoAs => CoA + 1-acyl-2-hexadecenoyl-sn-glycero-3-phosphate  (system)
   Genes: PP_1844

menaquinol-8 biosynthesis
1. S-adenosylmethionine:2-demethylquinol-8 methyltransferase (ADOMET-DMK-METHYLTRANSFER-RXN), EC 2.1.1.163
   demethylmenaquinol-8 + S-adenosyl-L-methionine => S-adenosyl-L-homocysteine + H+ + menaquinol-8  (system)
   Genes: PP_5011

superpathway of glycolysis, pyruvate dehydrogenase, TCA, and glyoxylate bypass
1. pyruvate dehydrogenase (PYRUVDEH-RXN)
   CoA + NAD+ + pyruvate => acetyl-CoA + CO2 + NADH  (system)
   Genes: PP_0339 or PP_4187

butanol and isobutanol biosynthesis (engineered)
1. glycine oxidase/deaminase (1.4.3.19-RXN), EC 1.4.3.19
   glycine + oxygen + H2O => ammonium + glyoxylate + hydrogen peroxide  (system)
   Genes: PP_0612

L-cysteine biosynthesis I
1. serine acetyltransferase;serine O-acetyltransferase (SERINE-O-ACETTRAN-RXN), EC 2.3.1.30
   acetyl-CoA + L-serine => O-acetyl-L-serine + CoA  (system)
   Genes: PP_0228 or PP_0840
2. O-acetylserine (thiol) lyase;L-cysteine synthase;O-acetylserine sulfhydrylase (ACSERLY-RXN), EC 2.5.1.47
   O-acetyl-L-serine + hydrogen sulfide <=> acetate + L-cysteine + H+  (system)
   Genes: PP_1654 or PP_4571

superpathway of phospholipid biosynthesis II (plants)
1. phosphatidylserine synthase;CDP-diacylglycerol:L-serine O-phophatidyltransferase (PHOSPHASERSYN-RXN), EC 2.7.8.8
   CDP-DAG + L-serine <=> CMP + 1,2-diacyl-sn-glycero-3-phospho-L-serine + H+  (system)
   Genes: PP_3664

phosphatidylethanolamine biosynthesis I
1. phosphatidylserine synthase;CDP-diacylglycerol:L-serine O-phophatidyltransferase (PHOSPHASERSYN-RXN), EC 2.7.8.8
   CDP-DAG + L-serine <=> CMP + 1,2-diacyl-sn-glycero-3-phospho-L-serine + H+  (system)
   Genes: PP_3664

seleno-amino acid biosynthesis
1. selenocystathione synthase (RXN-12728)
   L-selenocysteine + O-phospho-L-homoserine => L-selenocystathionine + phosphate  (system)
   Genes: PP_0659
2. serine acetyltransferase;serine O-acetyltransferase (SERINE-O-ACETTRAN-RXN), EC 2.3.1.30
   acetyl-CoA + L-serine => O-acetyl-L-serine + CoA  (system)
   Genes: PP_0228 or PP_0840

docosahexaenoate biosynthesis III (6-desaturase, mammals)
1. (2E,6Z,9Z,12Z,15Z,18Z,21Z)-tetracosaheptaenoyl-CoA hydratase (RXN-16135), EC 4.2.1.17
   (2E,6Z,9Z,12Z,15Z,18Z,21Z)-tetracosaheptaenoyl-CoA + H2O => (3S)-hydroxy-(6Z,9Z,12Z,15Z,18Z,21Z)-tetracosahexaenoyl-CoA  (system)
   Genes: PP_2047
2. (3S)-hydroxy-(6Z,9Z,12Z,15Z,18Z,21Z)-tetracosahexaenoyl-CoA dehydrogenase (RXN-16136)
   (3S)-hydroxy-(6Z,9Z,12Z,15Z,18Z,21Z)-tetracosahexaenoyl-CoA + NAD+ => 3-oxo-(6Z,9Z,12Z,15Z,18Z,21Z)-tetracosahexaenoyl-CoA + NADH + H+  (system)
   Genes: PP_2047
   Evidence: PMID 20558530

L-isoleucine biosynthesis V
1. 3-methyl-2-oxopentanoate dehydrogenase;2-keto-3-methyl-valerate dehydrogenase (2KETO-3METHYLVALERATE-RXN)
   (S)-3-methyl-2-oxopentanoate + CoA + NAD+ <=> 2-methylbutanoyl-CoA + CO2 + NADH  (system)
   Genes: PP_4187 or PP_4403 or PP_4404

(4Z,7Z,10Z,13Z,16Z)-docosa-4,7,10,13,16-pentaenoate biosynthesis (6-desaturase)
1. (2E,6Z,9Z,12Z,15Z,18Z)-tetracosahexaenoyl-CoA hydratase (RXN-17114), EC 4.2.1.17
   (2E,6Z,9Z,12Z,15Z,18Z)-tetracosahexaenoyl-CoA + H2O => (3S)-hydroxy-(6Z,9Z,12Z,15Z,18Z)-tetracosapentaenoyl-CoA  (system)
   Genes: PP_2047
2. 3S-hydroxy-(6Z,9Z,12Z,15Z,18Z)-tetracosapentaenoyl-CoA dehydrogenase (RXN-17115)
   (3S)-hydroxy-(6Z,9Z,12Z,15Z,18Z)-tetracosapentaenoyl-CoA + NAD+ => 3-oxo-(6Z,9Z,12Z,15Z,18Z)-tetracosapentaenoyl-CoA + NADH + H+  (system)
   Genes: PP_2047

L-glutamine degradation II
1. glutamate synthase;L-glutamate:NADP+ oxidoreductase (transaminating) (GLUTAMATESYN-RXN), EC 1.4.1.13
   2-oxoglutarate + L-glutamine + NADPH + H+ => 2 L-glutamate + NADP+  (system)
   Genes: PP_0269 or PP_1060 or PP_5075 or PP_5076

L-glutamate biosynthesis I
1. glutamate synthase;L-glutamate:NADP+ oxidoreductase (transaminating) (GLUTAMATESYN-RXN), EC 1.4.1.13
   2-oxoglutarate + L-glutamine + NADPH + H+ => 2 L-glutamate + NADP+  (system)
   Genes: PP_0269 or PP_1060 or PP_5075 or PP_5076

kanamycin biosynthesis
1. paromamine 6'-oxidase (RXN-13165), EC 1.1.3.43
   paromamine + oxygen => 6'-dehydroparomamine + hydrogen peroxide  (system)
   Genes: PP_1661

ribostamycin biosynthesis
1. paromamine 6'-oxidase (RXN-13165), EC 1.1.3.43
   paromamine + oxygen => 6'-dehydroparomamine + hydrogen peroxide  (system)
   Genes: PP_1661

superoxide radicals degradation
1. catalase (CATAL-RXN), EC 1.11.1.6, 1.11.1.21
   2 hydrogen peroxide => oxygen + 2 H2O  (system)
   Genes: PP_0115 or PP_0481 or PP_3668
2. superoxide dismutase (SUPEROX-DISMUT-RXN), EC 1.15.1.1
   2 H+ + 2 superoxide => hydrogen peroxide + oxygen  (system)
   Genes: PP_0915 or PP_0946

methanol oxidation to formaldehyde IV
1. catalase (CATAL-RXN), EC 1.11.1.6, 1.11.1.21
   2 hydrogen peroxide => oxygen + 2 H2O  (system)
   Genes: PP_0115 or PP_0481 or PP_3668

thiosulfate disproportionation IV (rhodanese)
1. thiosulfate sulfurtransferase;thiosulfate-sulfurtransferase;thiosulfite-cleaving enzyme (THIOSULFATE-SULFURTRANSFERASE-RXN), EC 2.8.1.1
   hydrogen cyanide + thiosulfate => thiocyanate + 2 H+ + sulfite  (system)
   Genes: PP_0398 or PP_4907

hydroxymethylpyrimidine salvage
1. HMP kinase;hydroxymethylpyrimidine kinase;4-amino-2-methyl-5-hydroxymethylpyrimidine kinase;hydroxymethylpyrimidine (HMP) kinase (OHMETPYRKIN-RXN), EC 2.7.1.49
   ATP + 4-amino-2-methyl-5-pyrimidinemethanol => ADP + 4-amino-2-methyl-5-(phosphooxymethyl)pyrimidine + H+  (system)
   Genes: PP_4782
2. HMP-P kinase;hydroxymethylpyrimidine phosphate (HMP-P) kinase;4-amino-2-methyl-5-hydroxymethylpyrimidine phosphate kinase;4-amino-2-methyl-5-phosphomethylpyrimidine kinase (PYRIMSYN3-RXN), EC 2.7.4.7
   4-amino-2-methyl-5-(phosphooxymethyl)pyrimidine + ATP => ADP + 4-amino-2-methyl-5-(diphosphomethyl)pyrimidine  (system)
   Genes: PP_4782

3-hydroxy-L-homotyrosine biosynthesis
1. 2-(4-hydroxybenzyl)-malate synthase (RXN-16493)
   acetyl-CoA + 4-hydroxyphenylpyruvate + H2O => CoA + 2-(4-hydroxybenzyl)-malate + H+  (system)
   Genes: PP_1025
   Evidence: PMID 22998630

unsaturated, even numbered fatty acid beta-oxidation
1. (R)-specific enoyl-CoA hydratase;D-specific enoyl-CoA hydratase;trans-2-enoyl-CoA hydratase 2;D-3-hydroxyacyl-CoA hydro-lyase (RXN-7699), EC 4.2.1.119
   D-3-HYDROXYACYL-COA <=> trans-2,3-dehydroacyl-CoA + H2O  (system)
   Genes: PP_4552
2. (3S)-3-hydroxyacyl-CoA hydro-lyase;Enoyl-CoA hydratase, mitochondrial;enoyl-CoA hydratase;2-enoyl-CoA hydratase (ENOYL-COA-HYDRAT-RXN), EC 4.2.1.17
   trans-2,3-dehydroacyl-CoA + H2O => (3S)-3-hydroxyacyl-CoA  (system)
   Genes: PP_2047

fatty acid beta-oxidation I
1. (3S)-3-hydroxyacyl-CoA hydro-lyase;Enoyl-CoA hydratase, mitochondrial;enoyl-CoA hydratase;2-enoyl-CoA hydratase (ENOYL-COA-HYDRAT-RXN), EC 4.2.1.17
   trans-2,3-dehydroacyl-CoA + H2O => (3S)-3-hydroxyacyl-CoA  (system)
   Genes: PP_2047
2. 3-hydroxyacyl-CoA dehydrogenase;(S)-3-hydroxyacyl-CoA:NAD+ oxidoreductase;3-hydroxyacyl-CoA dehydrogenase type-2;3S-hydroxyacyl-CoA dehydrogenase;Hydroxyacyl-coenzyme A dehydrogenase, mitochondrial (OHACYL-COA-DEHYDROG-RXN), EC 1.1.1.35
   (3S)-3-hydroxyacyl-CoA + NAD+ => 3-KETOACYL-COA + NADH + H+  (system)
   Genes: PP_2047

propanoyl-CoA degradation II
1. 3-hydroxypropanonate dehydrogenase;3-hydroxypropionate dehydrogenase (3-HYDROXYPROPIONATE-DEHYDROGENASE-RXN), EC 1.1.1.59
   3-hydroxypropanoate + NAD+ => 3-oxopropanoate + NADH + H+  (system)
   Genes: PP_0056
2. propanoyl-CoA oxidase (RXN-15977), EC 1.3.3.6
   oxygen + propanoyl-CoA => acryloyl-CoA + hydrogen peroxide  (system)
   Genes: PP_0158
   Evidence: PMID 24497638

grixazone biosynthesis
1. aspartate semialdehyde dehydrogenase;aspartate-semialdehyde dehydrogenase;aspartate-beta-semialdehyde dehydrogenase (ASPARTATE-SEMIALDEHYDE-DEHYDROGENASE-RXN), EC 1.2.1.11
   L-aspartate-semialdehyde + NADP+ + phosphate <=> L-aspartyl-4-phosphate + NADPH + H+  (system)
   Genes: PP_1989 or PP_1992
2. aspartate kinase;aspartokinase (ASPARTATEKIN-RXN), EC 2.7.2.4
   ATP + L-aspartate <=> ADP + L-aspartyl-4-phosphate  (system)
   Genes: PP_4473

L-homoserine biosynthesis
1. aspartate semialdehyde dehydrogenase;aspartate-semialdehyde dehydrogenase;aspartate-beta-semialdehyde dehydrogenase (ASPARTATE-SEMIALDEHYDE-DEHYDROGENASE-RXN), EC 1.2.1.11
   L-aspartate-semialdehyde + NADP+ + phosphate <=> L-aspartyl-4-phosphate + NADPH + H+  (system)
   Genes: PP_1989 or PP_1992
2. aspartate kinase;aspartokinase (ASPARTATEKIN-RXN), EC 2.7.2.4
   ATP + L-aspartate <=> ADP + L-aspartyl-4-phosphate  (system)
   Genes: PP_4473

plastoquinol-9 biosynthesis II
1. 4-hydroxybenzoate polyprenyl diphosphate transferase;4-hydroxybenzoate-polyprenyltransferase;4-hydroxybenzoate-nonaprenyl transferase (2.5.1.39-RXN), EC 2.5.1.39
   4-Hydroxybenzoate + all-trans-nonaprenyl diphosphate => 3-nonaprenyl-4-hydroxybenzoate + diphosphate  (system)
   Genes: PP_5318
   Evidence: PMID 22166075

ubiquinol-9 biosynthesis (prokaryotic)
1. 4-hydroxybenzoate polyprenyl diphosphate transferase;4-hydroxybenzoate-polyprenyltransferase;4-hydroxybenzoate-nonaprenyl transferase (2.5.1.39-RXN), EC 2.5.1.39
   4-Hydroxybenzoate + all-trans-nonaprenyl diphosphate => 3-nonaprenyl-4-hydroxybenzoate + diphosphate  (system)
   Genes: PP_5318
   Evidence: PMID 22166075
2. 5-demethoxyubiquinol hydroxylase (RXN-9243)
   6-methoxy-3-methyl-2-all-trans-nonaprenyl-1,4-benzoquinol + A(H2) + oxygen => an oxidized electron carrier + 3-demethylubiquinol-9 + H2O  (system)
   Genes: PP_0427

ubiquinol-9 biosynthesis (eukaryotic)
1. 4-hydroxybenzoate polyprenyl diphosphate transferase;4-hydroxybenzoate-polyprenyltransferase;4-hydroxybenzoate-nonaprenyl transferase (2.5.1.39-RXN), EC 2.5.1.39
   4-Hydroxybenzoate + all-trans-nonaprenyl diphosphate => 3-nonaprenyl-4-hydroxybenzoate + diphosphate  (system)
   Genes: PP_5318
   Evidence: PMID 22166075
2. 5-demethoxyubiquinol hydroxylase (RXN-9243)
   6-methoxy-3-methyl-2-all-trans-nonaprenyl-1,4-benzoquinol + A(H2) + oxygen => an oxidized electron carrier + 3-demethylubiquinol-9 + H2O  (system)
   Genes: PP_0427

gallate biosynthesis
1. dehydroquinate dehydratase;3-dehydroquinate dehydratase (3-DEHYDROQUINATE-DEHYDRATASE-RXN), EC 4.2.1.10
   3-dehydroquinate <=> 3-dehydroshikimate + H2O  (system)
   Genes: PP_0560 or PP_2407 or PP_3003

toluene degradation to benzoyl-CoA (anaerobic)
1. benzylsuccinyl-CoA dehydrogenase (RXN-865), EC 1.3.8.3
   (R)-benzylsuccinyl-CoA + ETF-Oxidized + H+ => (E)-2-benzylidenesuccinyl-CoA + ETF-Reduced  (system)
   Genes: PP_2437
2. 3-hydroxyacyl-CoA dehydrogenase (RXN-905), EC 1.1.1.35
   2-carboxymethyl-3-hydroxyphenylpropanoyl-CoA + NAD+ => benzoylsuccinyl-CoA + NADH + H+  (system)
   Genes: PP_2503

mannosylglucosylglycerate biosynthesis I
1. glucosyl-3-phosphoglycerate phosphatase (RXN-12039)
   2-[2-O-(alpha-D-mannopyranosyl)-(1rarr2)-alpha-D-glucopyranosyl]-3-phospho-D-glycerate + H2O => 2-[2-O-(alpha-D-mannopyranosyl)-(1rarr2)-alpha-D-glucopyranosyl]-D-glycerate + phosphate  (system)
   Genes: PP_1414
   Evidence: PMID 20061481

indole-3-acetate biosynthesis II
1. tryptophan decarboxylase;L-tryptophan decarboxylase (AROMATIC-L-AMINO-ACID-DECARBOXYLASE-RXN), EC 4.1.1.28
   H+ + L-tryptophan => CO2 + tryptamine  (system)
   Genes: PP_2552
2. L-tryptophan:pyruvate aminotransferase;tryptophanmdashpyruvate aminotransferase (RXN-10139), EC 2.6.1.99
   pyruvate + L-tryptophan <=> (indol-3-yl)pyruvate + L-alanine  (system)
   Genes: PP_0967
   Evidence: PMID 18394996

secologanin and strictosidine biosynthesis
1. tryptophan decarboxylase;L-tryptophan decarboxylase (AROMATIC-L-AMINO-ACID-DECARBOXYLASE-RXN), EC 4.1.1.28
   H+ + L-tryptophan => CO2 + tryptamine  (system)
   Genes: PP_2552

camptothecin biosynthesis
1. tryptophan decarboxylase;L-tryptophan decarboxylase (AROMATIC-L-AMINO-ACID-DECARBOXYLASE-RXN), EC 4.1.1.28
   H+ + L-tryptophan => CO2 + tryptamine  (system)
   Genes: PP_2552

beta-carboline biosynthesis
1. tryptophan decarboxylase;L-tryptophan decarboxylase (AROMATIC-L-AMINO-ACID-DECARBOXYLASE-RXN), EC 4.1.1.28
   H+ + L-tryptophan => CO2 + tryptamine  (system)
   Genes: PP_2552

hydroxycinnamic acid serotonin amides biosynthesis
1. tryptophan decarboxylase;L-tryptophan decarboxylase (AROMATIC-L-AMINO-ACID-DECARBOXYLASE-RXN), EC 4.1.1.28
   H+ + L-tryptophan => CO2 + tryptamine  (system)
   Genes: PP_2552

L-tryptophan degradation VI (via tryptamine)
1. tryptophan decarboxylase;L-tryptophan decarboxylase (AROMATIC-L-AMINO-ACID-DECARBOXYLASE-RXN), EC 4.1.1.28
   H+ + L-tryptophan => CO2 + tryptamine  (system)
   Genes: PP_2552

phytate degradation I
1. myo-inositol-monophosphate phosphohydrolase;inositol monophosphatase (RXN-7253), EC 3.1.3.25
   1D-myo-inositol 2-monophosphate + H2O => myo-inositol + phosphate  (system)
   Genes: PP_0838
2. inositol-1-phosphate monophosphatase;myo-inositol 1-phosphate monophosphatase;inositol-phosphate phosphatase;myo-inositol-1-phosphate monophosphatase;inositol-1(or 4)-monophosphatase (RXN0-5408), EC 3.1.3.25
   1D-myo-inositol 1-monophosphate + H2O => myo-inositol + phosphate  (system)
   Genes: PP_0838 or PP_3157

guanosine deoxyribonucleotides de novo biosynthesis I
1. dGDP kinase (DGDPKIN-RXN), EC 2.7.4.6
   ATP + dGDP => ADP + dGTP  (system)
   Genes: PP_0849

guanosine deoxyribonucleotides de novo biosynthesis II
1. dGDP kinase (DGDPKIN-RXN), EC 2.7.4.6
   ATP + dGDP => ADP + dGTP  (system)
   Genes: PP_0849

10,13-epoxy-11-methyl-octadecadienoate biosynthesis
1. cis-vaccenate 11-methyltransferase (RXN-16880)
   S-adenosyl-L-methionine + Vaccenoyl-Lipid => S-adenosyl-L-homocysteine + E-11-methyl-12-octadec-12-enoate-lipid + H+  (system)
   Genes: PP_2734 or PP_5365
   Evidence: PMID 25092314
2. (E)-11-methyl-12-octadec-12-enoate hydroxylase/cyclase (RXN-16881)
   an oxidized electron carrier + E-11-methyl-12-octadec-12-enoate-lipid + oxygen => A(H2) + H2O + a [glycerolipid]-10,13-epoxy-11-methyl-octadecadienoate  (system)
   Genes: PP_2736

creatinine degradation I
1. creatinase (CREATINASE-RXN), EC 3.5.3.3
   creatine + H2O => sarcosine + urea  (system)
   Genes: PP_3667
   Evidence: PMID 10893433
2. sarcosine oxidase (SARCOX-RXN), EC 1.5.3.1
   oxygen + sarcosine + H2O => formaldehyde + glycine + hydrogen peroxide  (system)
   Genes: PP_0323 or PP_0324 or PP_0325 or PP_3775

creatinine degradation II
1. sarcosine oxidase (SARCOX-RXN), EC 1.5.3.1
   oxygen + sarcosine + H2O => formaldehyde + glycine + hydrogen peroxide  (system)
   Genes: PP_0323 or PP_0324 or PP_0325 or PP_3775

folate polyglutamylation
1. 5,10-methylenetetrahydrofolate:glycine hydroxymethyltransferase;serine hydroxymethyltransferase (GLYOHMETRANS-RXN), EC 2.1.2.1
   L-serine + H4PteGlun <=> glycine + (-)CH2H4folate + H2O  (system)
   Genes: PP_0322 or PP_0671

glycine betaine degradation II (mammalian)
1. 5,10-methylenetetrahydrofolate:glycine hydroxymethyltransferase;serine hydroxymethyltransferase (GLYOHMETRANS-RXN), EC 2.1.2.1
   L-serine + H4PteGlun <=> glycine + (-)CH2H4folate + H2O  (system)
   Genes: PP_0322 or PP_0671
2. betaine--homocysteine S-methyltransferase;glycine betaine-homocysteine methyltransferase;glycine betaine transmethylase;betaine-homocysteine S-methyltransferase (2.1.1.5-RXN), EC 2.1.1.5
   glycine betaine + L-homocysteine => N,N-dimethylglycine + L-methionine  (system)
   Genes: PP_0765 or PP_2042 or PP_2811 or PP_3200

glycine biosynthesis I
1. 5,10-methylenetetrahydrofolate:glycine hydroxymethyltransferase;serine hydroxymethyltransferase (GLYOHMETRANS-RXN), EC 2.1.2.1
   L-serine + H4PteGlun <=> glycine + (-)CH2H4folate + H2O  (system)
   Genes: PP_0322 or PP_0671

putrescine degradation I
1. putrescine aminotransferase (PUTTRANSAM-RXN)
   2-oxoglutarate + putrescine => 4-aminobutanal + L-glutamate  (system)
   Genes: PP_2782
2. aminobutyraldehyde dehydrogenase;4-aminobutyraldehyde dehydrogenase;gamma-aminobutyraldehyde dehydrogenase;4-trimethylaminobutyraldehyde dehydrogenase (AMINOBUTDEHYDROG-RXN), EC 1.2.1.19
   4-aminobutanal + NAD+ + H2O => 4-aminobutanoate + NADH + 2 H+  (system)
   Genes: PP_0708 or PP_1481 or PP_2801

crotonyl-CoA/ethylmalonyl-CoA/hydroxybutyryl-CoA cycle (engineered)
1. malate synthase A;malate synthase G (MALSYN-RXN), EC 2.3.3.9
   acetyl-CoA + glyoxylate + H2O => CoA + (S)-malate + H+  (system)
   Genes: PP_0356
2. propanoyl-CoA oxidase (RXN-15977), EC 1.3.3.6
   oxygen + propanoyl-CoA => acryloyl-CoA + hydrogen peroxide  (system)
   Genes: PP_0158
   Evidence: PMID 24497638

L-arabinose degradation IV
1. glycolate dehydrogenase;glyoxylate reductase (GLYCOLATE-REDUCTASE-RXN), EC 1.1.1.26
   glycolate + NAD+ <=> glyoxylate + NADH + H+  (system)
   Genes: PP_1707 or PP_2533 or PP_4316
2. malate synthase A;malate synthase G (MALSYN-RXN), EC 2.3.3.9
   acetyl-CoA + glyoxylate + H2O => CoA + (S)-malate + H+  (system)
   Genes: PP_0356

xylose degradation IV
1. glycolate dehydrogenase;glyoxylate reductase (GLYCOLATE-REDUCTASE-RXN), EC 1.1.1.26
   glycolate + NAD+ <=> glyoxylate + NADH + H+  (system)
   Genes: PP_1707 or PP_2533 or PP_4316
2. malate synthase A;malate synthase G (MALSYN-RXN), EC 2.3.3.9
   acetyl-CoA + glyoxylate + H2O => CoA + (S)-malate + H+  (system)
   Genes: PP_0356

glycolate and glyoxylate degradation II
1. glycolate dehydrogenase;glycolate oxidase (GLYCOLATEDEHYDRO-RXN), EC 1.1.99.14
   an oxidized electron carrier + glycolate => A(H2) + glyoxylate  (system)
   Genes: PP_3745 or PP_3746 or PP_3747 or PP_4737
2. malate synthase A;malate synthase G (MALSYN-RXN), EC 2.3.3.9
   acetyl-CoA + glyoxylate + H2O => CoA + (S)-malate + H+  (system)
   Genes: PP_0356

hentriaconta-3,6,9,12,15,19,22,25,28-nonaene biosynthesis
1. hentriaconta-3,6,9,12,19,22,25,28-octaene-16-one-15-oyl-CoA reductase (RXN-13251)
   hentriaconta-3,6,9,12,19,22,25,28-octaene-16-one-15-oyl-CoA + NADPH + H+ => 16-hydroxy-hentriaconta-3,6,9,12,19,22,25,28-octaene-15-oyl-CoA + NADP+  (system)
   Genes: PP_0918

starch biosynthesis
1. alpha-phosphoglucomutase (PHOSPHOGLUCMUT-RXN), EC 5.4.2.2
   alpha-D-glucopyranose 1-phosphate <=> D-glucose-6-phosphate  (system)
   Genes: PP_3578 or PP_5288
2. phosphoglucose isomerase;glucose-6-phosphate isomerase;Glucose-6-phosphate isomerase;glucose 6-phosphate isomerase;phosphohexose isomerase (PGLUCISOM-RXN), EC 5.3.1.9
   D-glucose-6-phosphate <=> beta-D-fructofuranose 6-phosphate  (system)
   Genes: PP_1808 or PP_4701

D-galactose degradation I (Leloir pathway)
1. alpha-phosphoglucomutase (PHOSPHOGLUCMUT-RXN), EC 5.4.2.2
   alpha-D-glucopyranose 1-phosphate <=> D-glucose-6-phosphate  (system)
   Genes: PP_3578 or PP_5288

D-galactose degradation V (Leloir pathway)
1. alpha-phosphoglucomutase (PHOSPHOGLUCMUT-RXN), EC 5.4.2.2
   alpha-D-glucopyranose 1-phosphate <=> D-glucose-6-phosphate  (system)
   Genes: PP_3578 or PP_5288

glycogen degradation II
1. alpha-phosphoglucomutase (PHOSPHOGLUCMUT-RXN), EC 5.4.2.2
   alpha-D-glucopyranose 1-phosphate <=> D-glucose-6-phosphate  (system)
   Genes: PP_3578 or PP_5288

sucrose degradation IV (sucrose phosphorylase)
1. alpha-phosphoglucomutase (PHOSPHOGLUCMUT-RXN), EC 5.4.2.2
   alpha-D-glucopyranose 1-phosphate <=> D-glucose-6-phosphate  (system)
   Genes: PP_3578 or PP_5288
2. phosphoglucose isomerase;glucose-6-phosphate isomerase;Glucose-6-phosphate isomerase;glucose 6-phosphate isomerase;phosphohexose isomerase (PGLUCISOM-RXN), EC 5.3.1.9
   D-glucose-6-phosphate <=> beta-D-fructofuranose 6-phosphate  (system)
   Genes: PP_1808 or PP_4701

streptomycin biosynthesis
1. alpha-phosphoglucomutase (PHOSPHOGLUCMUT-RXN), EC 5.4.2.2
   alpha-D-glucopyranose 1-phosphate <=> D-glucose-6-phosphate  (system)
   Genes: PP_3578 or PP_5288

UDP-alpha-D-glucose biosynthesis I
1. alpha-phosphoglucomutase (PHOSPHOGLUCMUT-RXN), EC 5.4.2.2
   alpha-D-glucopyranose 1-phosphate <=> D-glucose-6-phosphate  (system)
   Genes: PP_3578 or PP_5288
2. UDP-glucose pyrophosphorylase;UTP-glucose-1-phosphate uridylyltransferase;UTP:glucose-1-phosphate uridylyltransferase;UDP-galactose/glucose pyrophosphorylase;UDP-D-glucose pyrophosphorylase;UTP--glucose-1-phosphate uridylyltransferase;UTPmdashglucose-1-phosphate uridylyltransferase (GLUC1PURIDYLTRANS-RXN), EC 2.7.7.64, 2.7.7.9
   alpha-D-glucopyranose 1-phosphate + H+ + UTP <=> UDP-alpha-D-glucose + diphosphate  (system)
   Genes: PP_3821
   Evidence: PMID 16829585

starch degradation III
1. alpha-phosphoglucomutase (PHOSPHOGLUCMUT-RXN), EC 5.4.2.2
   alpha-D-glucopyranose 1-phosphate <=> D-glucose-6-phosphate  (system)
   Genes: PP_3578 or PP_5288

starch degradation V
1. alpha-phosphoglucomutase (PHOSPHOGLUCMUT-RXN), EC 5.4.2.2
   alpha-D-glucopyranose 1-phosphate <=> D-glucose-6-phosphate  (system)
   Genes: PP_3578 or PP_5288

trehalose degradation V
1. alpha-phosphoglucomutase (PHOSPHOGLUCMUT-RXN), EC 5.4.2.2
   alpha-D-glucopyranose 1-phosphate <=> D-glucose-6-phosphate  (system)
   Genes: PP_3578 or PP_5288
2. alpha-D-glucopyranose 6-kinase;ATP:D-glucose 6-phosphotransferase;glucokinase;hexokinase (GLUCOKIN-RXN), EC 2.7.1.1, 2.7.1.2
   ATP + D-Glucose => ADP + D-glucose-6-phosphate + H+  (system)
   Genes: PP_1011

glycogen biosynthesis I (from ADP-D-Glucose)
1. alpha-phosphoglucomutase (PHOSPHOGLUCMUT-RXN), EC 5.4.2.2
   alpha-D-glucopyranose 1-phosphate <=> D-glucose-6-phosphate  (system)
   Genes: PP_3578 or PP_5288

GDP-glucose biosynthesis
1. alpha-phosphoglucomutase (PHOSPHOGLUCMUT-RXN), EC 5.4.2.2
   alpha-D-glucopyranose 1-phosphate <=> D-glucose-6-phosphate  (system)
   Genes: PP_3578 or PP_5288
2. alpha-D-glucopyranose 6-kinase;ATP:D-glucose 6-phosphotransferase;glucokinase;hexokinase (GLUCOKIN-RXN), EC 2.7.1.1, 2.7.1.2
   ATP + D-Glucose => ADP + D-glucose-6-phosphate + H+  (system)
   Genes: PP_1011

peptidoglycan biosynthesis I (meso-diaminopimelate containing)
1. phospho-N-acetylmuramoyl-pentapeptide-transferase (PHOSNACMURPENTATRANS-RXN), EC 2.7.8.13
   UDP-N-acetyl-alpha-D-muramoyl-L-alanyl-gamma-D-glutamyl-meso-2,6-diaminopimeloyl-D-alanyl-D-alanine + di-trans,octa-cis-undecaprenyl phosphate => undecaprenyldiphospho-N-acetylmuramoyl-L-alanyl-gamma-D-glutamyl-meso-2,6-diaminopimeloyl-D-alanyl-D-alanine + UMP  (system)
   Genes: PP_1334
2. N-acetylglucosaminyl transferase (NACGLCTRANS-RXN), EC 2.4.1.227
   undecaprenyldiphospho-N-acetylmuramoyl-L-alanyl-gamma-D-glutamyl-meso-2,6-diaminopimeloyl-D-alanyl-D-alanine + UDP-N-acetyl-alpha-D-glucosamine <=> ditrans,octacis-undecaprenyldiphospho-N-acetyl-(N-acetylglucosaminyl)muramoyl-L-alanyl-gamma-D-glutamyl-meso-2,6-diaminopimeloyl-D-alanyl-D-alanine + H+ + UDP  (system)
   Genes: PP_1337

L-phenylalanine degradation I (aerobic)
1. phenylalanine hydroxylase (PHENYLALANINE-4-MONOOXYGENASE-RXN), EC 1.14.16.1
   oxygen + L-phenylalanine + (6R)-2-amino-6-(1,2-dihydroxypropyl)-5,6,7,8-tetrahydropteridin-4(1H)-one => 4alpha-hydroxy-tetrahydrobiopterin + L-tyrosine  (system)
   Genes: PP_4490

L-tyrosine biosynthesis IV
1. phenylalanine hydroxylase (PHENYLALANINE-4-MONOOXYGENASE-RXN), EC 1.14.16.1
   oxygen + L-phenylalanine + (6R)-2-amino-6-(1,2-dihydroxypropyl)-5,6,7,8-tetrahydropteridin-4(1H)-one => 4alpha-hydroxy-tetrahydrobiopterin + L-tyrosine  (system)
   Genes: PP_4490

1,5-anhydrofructose degradation
1. phosphoglucose isomerase;glucose-6-phosphate isomerase;Glucose-6-phosphate isomerase;glucose 6-phosphate isomerase;phosphohexose isomerase (PGLUCISOM-RXN), EC 5.3.1.9
   D-glucose-6-phosphate <=> beta-D-fructofuranose 6-phosphate  (system)
   Genes: PP_1808 or PP_4701
2. mannose-6-phosphate isomerase;phosphomannose isomerase (MANNPISOM-RXN), EC 5.3.1.8
   D-mannose-6-phosphate <=> beta-D-fructofuranose 6-phosphate  (system)
   Genes: PP_1277 or PP_1776

sorbitol biosynthesis I
1. phosphoglucose isomerase;glucose-6-phosphate isomerase;Glucose-6-phosphate isomerase;glucose 6-phosphate isomerase;phosphohexose isomerase (PGLUCISOM-RXN), EC 5.3.1.9
   D-glucose-6-phosphate <=> beta-D-fructofuranose 6-phosphate  (system)
   Genes: PP_1808 or PP_4701

formaldehyde oxidation I
1. phosphoglucose isomerase;glucose-6-phosphate isomerase;Glucose-6-phosphate isomerase;glucose 6-phosphate isomerase;phosphohexose isomerase (PGLUCISOM-RXN), EC 5.3.1.9
   D-glucose-6-phosphate <=> beta-D-fructofuranose 6-phosphate  (system)
   Genes: PP_1808 or PP_4701
2. glucose-6-phosphate dehydrogenase;glucose-6-phosphate 1-dehydrogenase;NADP+-dependent glucose-6-phosphate dehydrogenase (GLU6PDEHYDROG-RXN), EC 1.1.1.49
   D-glucose-6-phosphate + NADP+ => 6-phospho D-glucono-1,5-lactone + NADPH + H+  (system)
   Genes: PP_1022 or PP_4042 or PP_5351

sucrose degradation III (sucrose invertase)
1. alpha-D-glucopyranose 6-kinase;ATP:D-glucose 6-phosphotransferase;glucokinase;hexokinase (GLUCOKIN-RXN), EC 2.7.1.1, 2.7.1.2
   ATP + D-Glucose => ADP + D-glucose-6-phosphate + H+  (system)
   Genes: PP_1011
2. phosphoglucose isomerase;glucose-6-phosphate isomerase;Glucose-6-phosphate isomerase;glucose 6-phosphate isomerase;phosphohexose isomerase (PGLUCISOM-RXN), EC 5.3.1.9
   D-glucose-6-phosphate <=> beta-D-fructofuranose 6-phosphate  (system)
   Genes: PP_1808 or PP_4701

sucrose biosynthesis III
1. phosphoglucose isomerase;glucose-6-phosphate isomerase;Glucose-6-phosphate isomerase;glucose 6-phosphate isomerase;phosphohexose isomerase (PGLUCISOM-RXN), EC 5.3.1.9
   D-glucose-6-phosphate <=> beta-D-fructofuranose 6-phosphate  (system)
   Genes: PP_1808 or PP_4701

chitin biosynthesis
1. phosphoglucose isomerase;glucose-6-phosphate isomerase;Glucose-6-phosphate isomerase;glucose 6-phosphate isomerase;phosphohexose isomerase (PGLUCISOM-RXN), EC 5.3.1.9
   D-glucose-6-phosphate <=> beta-D-fructofuranose 6-phosphate  (system)
   Genes: PP_1808 or PP_4701

fatty acid elongation -- saturated
1. NADPH-dependent beta-ketoacyl reductase;(3R)-3-hydroxyacyl-[acyl-carrier protein]:NADP+ oxidoreductase;3-oxoacyl-[ACP] reductase (3-OXOACYL-ACP-REDUCT-RXN), EC 2.3.1.86, 2.3.1.85, 1.1.1.100
   3-Oxoacyl-[acyl-carrier protein] + NADPH + H+ => NADP+ + (R)-3-Hydroxyacyl-[acyl-carrier protein]  (system)
   Genes: PP_0581 or PP_1914 or PP_2783
2. (R)3-hydroxyacyl-[acp]-[acyl-carrier protein]hydro-lyase (trans-Delta2-enoyl-[acyl-carrier-protein]-forming);3-hydroxyacyl-[acp] dehydratase;(3R)-3-hydroxyacyl-[acyl-carrier protein] dehydratase (3-HYDROXYDECANOYL-ACP-DEHYDR-RXN), EC 2.3.1.86, 2.3.1.85, 4.2.1.59
   (R)-3-Hydroxyacyl-[acyl-carrier protein] => trans-2,3-Dehydroacyl-[acyl-carrier protein] + H2O  (system)
   Genes: PP_1602 or PP_4174

L-proline degradation
1. 1-pyrroline-5-carboxylate dehydrogenase;L-glutamate gamma-semialdehyde dehydrogenase;Delta1-pyrroline-5-carboxylate dehydrogenase (RXN-14116), EC 1.2.1.88
   L-glutamate-5-semialdehyde + NAD+ + H2O => L-glutamate + NADH + 2 H+  (system)
   Genes: PP_4947

ethylene biosynthesis II (microbes)
1. 1-pyrroline-5-carboxylate dehydrogenase;L-glutamate gamma-semialdehyde dehydrogenase;Delta1-pyrroline-5-carboxylate dehydrogenase (RXN-14116), EC 1.2.1.88
   L-glutamate-5-semialdehyde + NAD+ + H2O => L-glutamate + NADH + 2 H+  (system)
   Genes: PP_4947

Kdo transfer to lipid IVA II
1. lipid IVA (2-6) 3-deoxy-D-manno-octulosonic acid transferase (KDOTRANS-RXN), EC 2.4.99.12
   CMP-3-deoxy-beta-D-manno-octulosonate + lipid IVA => CMP + alpha-Kdo-(2rarr6)-lipid IVA + H+  (system)
   Genes: PP_4928

Kdo transfer to lipid IVA I
1. lipid IVA (2-6) 3-deoxy-D-manno-octulosonic acid transferase (KDOTRANS-RXN), EC 2.4.99.12
   CMP-3-deoxy-beta-D-manno-octulosonate + lipid IVA => CMP + alpha-Kdo-(2rarr6)-lipid IVA + H+  (system)
   Genes: PP_4928
2. (KDO)-lipid IVA (2-4) 3-deoxy-D-manno-octulosonic acid transferase;KDO transferase (KDOTRANS2-RXN), EC 2.4.99.13
   CMP-3-deoxy-beta-D-manno-octulosonate + alpha-Kdo-(2rarr6)-lipid IVA => CMP + alpha-Kdo-(2->4)-alpha-Kdo-(2->6)-lipid IVA + H+  (system)
   Genes: PP_4928

paspaline biosynthesis
1. geranylgeranyl diohosphate synthase;geranylgeranyl diphosphate synthase;farnesyltranstransferase;geranylgeranyl pyrophosphate synthase;omega,E,E,E-geranyl-geranyl diphosphate synthase;fusicoccadiene synthase (FARNESYLTRANSTRANSFERASE-RXN), EC 2.5.1.29
   isopentenyl diphosphate + (2E,6E)-farnesyl diphosphate => geranylgeranyl diphosphate + diphosphate  (system)
   Genes: PP_0528

methyl phomopsenoate biosynthesis
1. omega,E,E-farnesyl diphosphate synthase;farnesyl pyrophosphate synthase (FPPSYN-RXN), EC 2.5.1.10
   isopentenyl diphosphate + geranyl diphosphate => (2E,6E)-farnesyl diphosphate + diphosphate  (system)
   Genes: PP_0528
2. geranylgeranyl diohosphate synthase;geranylgeranyl diphosphate synthase;farnesyltranstransferase;geranylgeranyl pyrophosphate synthase;omega,E,E,E-geranyl-geranyl diphosphate synthase;fusicoccadiene synthase (FARNESYLTRANSTRANSFERASE-RXN), EC 2.5.1.29
   isopentenyl diphosphate + (2E,6E)-farnesyl diphosphate => geranylgeranyl diphosphate + diphosphate  (system)
   Genes: PP_0528

ophiobolin F biosynthesis
1. geranylgeranyl diohosphate synthase;geranylgeranyl diphosphate synthase;farnesyltranstransferase;geranylgeranyl pyrophosphate synthase;omega,E,E,E-geranyl-geranyl diphosphate synthase;fusicoccadiene synthase (FARNESYLTRANSTRANSFERASE-RXN), EC 2.5.1.29
   isopentenyl diphosphate + (2E,6E)-farnesyl diphosphate => geranylgeranyl diphosphate + diphosphate  (system)
   Genes: PP_0528

fusicoccin A biosynthesis
1. geranylgeranyl diohosphate synthase;geranylgeranyl diphosphate synthase;farnesyltranstransferase;geranylgeranyl pyrophosphate synthase;omega,E,E,E-geranyl-geranyl diphosphate synthase;fusicoccadiene synthase (FARNESYLTRANSTRANSFERASE-RXN), EC 2.5.1.29
   isopentenyl diphosphate + (2E,6E)-farnesyl diphosphate => geranylgeranyl diphosphate + diphosphate  (system)
   Genes: PP_0528

brassicicene C biosynthesis
1. geranylgeranyl diohosphate synthase;geranylgeranyl diphosphate synthase;farnesyltranstransferase;geranylgeranyl pyrophosphate synthase;omega,E,E,E-geranyl-geranyl diphosphate synthase;fusicoccadiene synthase (FARNESYLTRANSTRANSFERASE-RXN), EC 2.5.1.29
   isopentenyl diphosphate + (2E,6E)-farnesyl diphosphate => geranylgeranyl diphosphate + diphosphate  (system)
   Genes: PP_0528

geranylgeranyl diphosphate biosynthesis
1. geranylgeranyl diohosphate synthase;geranylgeranyl diphosphate synthase;farnesyltranstransferase;geranylgeranyl pyrophosphate synthase;omega,E,E,E-geranyl-geranyl diphosphate synthase;fusicoccadiene synthase (FARNESYLTRANSTRANSFERASE-RXN), EC 2.5.1.29
   isopentenyl diphosphate + (2E,6E)-farnesyl diphosphate => geranylgeranyl diphosphate + diphosphate  (system)
   Genes: PP_0528

plaunotol biosynthesis
1. geranylgeranyl diohosphate synthase;geranylgeranyl diphosphate synthase;farnesyltranstransferase;geranylgeranyl pyrophosphate synthase;omega,E,E,E-geranyl-geranyl diphosphate synthase;fusicoccadiene synthase (FARNESYLTRANSTRANSFERASE-RXN), EC 2.5.1.29
   isopentenyl diphosphate + (2E,6E)-farnesyl diphosphate => geranylgeranyl diphosphate + diphosphate  (system)
   Genes: PP_0528

camalexin biosynthesis
1. indole-3-acetonitrile-glutatione conjugate gamma-glutamyl peptidase (RXN-11664)
   2-(glutathione-S-yl)-2-(1H-indol-3-yl)-acetonitrile + H2O => 2-(glycylcystein-S-yl)-2-(1H-indol-3-yl)-acetonitrile + L-glutamate  (system)
   Genes: PP_1842

thiamine diphosphate biosynthesis III (Staphylococcus)
1. thiamine phosphate synthase;thiamine-phosphate diphosphorylase (RXN-12610), EC 2.5.1.3
   4-amino-2-methyl-5-(diphosphomethyl)pyrimidine + 2-(2-carboxy-4-methylthiazol-5-yl)ethyl phosphate + 2 H+ => CO2 + diphosphate + thiamine phosphate  (system)
   Genes: PP_4783

thiamine diphosphate biosynthesis II (Bacillus)
1. thiamine phosphate synthase;thiamine-phosphate diphosphorylase (RXN-12610), EC 2.5.1.3
   4-amino-2-methyl-5-(diphosphomethyl)pyrimidine + 2-(2-carboxy-4-methylthiazol-5-yl)ethyl phosphate + 2 H+ => CO2 + diphosphate + thiamine phosphate  (system)
   Genes: PP_4783
2. thiamine monophosphate kinase;thiamine-monophosphate kinase (THI-P-KIN-RXN), EC 2.7.4.16
   ATP + thiamine phosphate => ADP + thiamine diphosphate  (system)
   Genes: PP_0519

thiamine salvage II
1. thiamine phosphate synthase;thiamine monophosphate pyrophosphorylase;TMP diphosphorylase;thiamine-phosphate diphosphorylase (THI-P-SYN-RXN), EC 2.5.1.3
   4-amino-2-methyl-5-(diphosphomethyl)pyrimidine + H+ + 4-methyl-5-(2-phosphooxyethyl)thiazole => diphosphate + thiamine phosphate  (system)
   Genes: PP_4783
2. thiamine monophosphate kinase;thiamine-monophosphate kinase (THI-P-KIN-RXN), EC 2.7.4.16
   ATP + thiamine phosphate => ADP + thiamine diphosphate  (system)
   Genes: PP_0519

thiamine salvage I
1. thiamine monophosphate kinase;thiamine-monophosphate kinase (THI-P-KIN-RXN), EC 2.7.4.16
   ATP + thiamine phosphate => ADP + thiamine diphosphate  (system)
   Genes: PP_0519

thiamine diphosphate biosynthesis I (E. coli)
1. thiamine monophosphate kinase;thiamine-monophosphate kinase (THI-P-KIN-RXN), EC 2.7.4.16
   ATP + thiamine phosphate => ADP + thiamine diphosphate  (system)
   Genes: PP_0519

deacetylcephalosporin C biosynthesis
1. isopenicillin N epimerase (5.1.1.17-RXN), EC 5.1.1.17
   isopenicillin N <=> penicillin N  (system)
   Genes: PP_4214

lyngbyatoxin biosynthesis
1. lyngbyatoxin A monooxygenase (RXN-17005)
   lyngbyatoxin A + NADPH + oxygen + H+ => lyngbyatoxin B + NADP+ + H2O  (system)
   Genes: PP_1852
2. lyngbyatoxin A monooxygenase (RXN-17006)
   lyngbyatoxin A + NADPH + oxygen + H+ => lyngbyatoxin C + NADP+ + H2O  (system)
   Genes: PP_1852